One subsystem of Path2Models BMID000000141044, a genome-scale metabolic model of Acetobacter pasteurianus (strain NBRC 3283 / LMG 1513 / CCTM 1153): 2 reactions and 5 genes.
The model assigns no subsystems; reactions are grouped by the KEGG pathway of their KEGG reaction, so a group may be only a fragment of its pathway. Arrows are two-way because the pipeline did not curate directions.

reaction | equation | compartment | EC | gene rule | PMID
D-alanine:D-alanine ligase (ADP-forming) | H(+) + D-alanyl-D-alanine + ADP + phosphate ⇌ 2 D-alanine zwitterion + ATP | intracellular | 6.3.2.4 | APA01_19020 or MetaCyc_GI0T_1142_MONOMER or MetaCyc_GI0T_1904_MONOMER | -
alanine racemase | D-alanine zwitterion ⇌ L-alanine zwitterion | intracellular | 5.1.1.1 | APA01_24990 or MetaCyc_GI0T_2504_MONOMER | -

Genes: APA01_19020, MetaCyc_GI0T_1142_MONOMER, MetaCyc_GI0T_1904_MONOMER, APA01_24990, MetaCyc_GI0T_2504_MONOMER

Subsystem: D-Alanine metabolism